729.347 (emmamglass/Bacterial_Pathogens_GENRE_Database): Methane metabolism
Organism: Parahaemophilus parainfluenzae
13 reactions and 15 genes.
The model file names no subsystems; reactions are grouped by the subsystem or pathway that their identifiers have in BiGG, VMH, KEGG or MetaCyc, so a group may be only a fragment of its pathway.
The model names genes by KEGG entries, such as mvu:Metvu_1283. These are probably homologs, not this organism's own genes.

- Coenzyme F420 + H+ + H2 <=> Reduced coenzyme F420 in the cytosol. Hydrogen:Coenzyme F420 Oxidoreductase (EC 1.12.98.1), encoded by mvu:Metvu_1283 or dly:Dehly_0725.
- 7,8-didemethyl-8-hydroxy-5-deazariboflavin + lactyl-(2)-diphospho-(5')-guanosine => 10-[(2S,3S,4R)-5-{[(1S)-1-carboxylatoethyl phosphonato]oxy}-2,3,4-trihydroxypentyl]-8-hydroxy- 2,4-dioxo-2H,3H,4H,10H-pyrimido[4,5-b]quinolin-3-ide + H+ + GMP in the cytosol. (2S)-Lactyl-2-Diphospho-5'-Guanosine:7,8-Didemethyl-8-Hydroxy-5-Deazariboflavin Lactylphosphotransferase (EC 2.7.8.28), encoded by mew:MSWAN_0206.
- ATP + L-Glutamate + Coenzyme F420 => 5-O-({[(2S)-1-{[(1S)-1-carboxylato-4-{[(1S)-1-carboxylato-4-{[(1S)-1,3-dicarboxylatopropyl]amino}-4-oxobutyl]amino}-4-oxobutyl]amino}-1-oxopropan-2-yl]oxy}phosphinato)-1-deoxy-1-(8-hydroxy-2,4-dioxo-2H-pyrimido[4,5-b]quinolin-3-id-10(4H)-yl)-D-ribitol + ADP + Phosphate + H+ in the cytosol. L-glutamate:coenzyme gamma-F420-2 (ADP-forming) (EC 6.3.2.32), encoded by proc:Ptc2401_00937.
- CO2 + 3 H+ + Reducedferredoxin <=> CO + H2O + Oxidizedferredoxin in the cytosol. carbon-monoxide,water:ferredoxin oxidoreductase (EC 1.2.7.4), encoded by tfr:BR63_06570.
- H4MPT + L-Serine <=> 5,10-Methylenetetrahydromethanopterin + H2O + Glycine in the cytosol. 5,10-methylenetetrahydromethanopterin:glycine hydroxymethyltransferase (EC 2.1.2.-, 2.1.2.1), encoded by hpr:PARA_01610.
- Formylmethanofuran + H2O + A <=> Methanofuran + CO2 + AH2 in the cytosol. Formylmethanofuran:(acceptor) oxidoreductase (EC 1.2.99.5), encoded by afg:AFULGI_00004370.
- H2O + Formylmethanofuran <=> Formate + Methanofuran in the cytosol. rxn07849 (EC 1.2.99.5), encoded by afg:AFULGI_00004370.
- S-Formylglutathione + H2O <=> GSH + Formate + H+ in the cytosol. S-FORMYLGLUTATHIONE-HYDROLASE-RXN (EC 3.1.2.12), encoded by hin:HI0184.
- NADP + Formate => NADPH + CO2 in the cytosol. Formate dehydrogenase (NADP+) (EC 1.17.1.10, 1.2.1.43), encoded by dal:Dalk_2596 or chy:CHY_0733.
- S-(Hydroxymethyl)glutathione + NAD <=> NADH + H+ + S-Formylglutathione in the cytosol. RXN-2962 (EC 1.-.-.-, 1.1.1.284), encoded by hpaa:E5Q53_10180.
- Glycerone-phosphate + Glyceraldehyde3-phosphate <=> D-fructose-1,6-bisphosphate in the cytosol. Fructose-Bisphosphate Aldolase, Putative (EC 4.1.2.13), encoded by hpr:PARA_08440.
- D-fructose-1,6-bisphosphate + H2O <=> Phosphate + D-fructose-6-phosphate in the cytosol. Fructose-1,6-Bisphosphatase, Putative / D-Fructose-1,6-Bisphosphate 1-Phosphohydrolase, Putative / Fbpase, Putative (EC 3.1.3.11), encoded by hpr:PARA_18310 or hpr:PARA_05880.
- ATP + D-fructose-6-phosphate <=> ADP + H+ + D-fructose-1,6-bisphosphate in the cytosol. Phosphofructokinase (EC 2.7.1.11), encoded by hpr:PARA_09800.